A KEGG organism pathway
Organism: Alteromonas stellipolaris LMG 21856 (Prokaryotes > Bacteria > other Gammaproteobacteria > Alteromonas)
Genes are placed on KEGG's reference pathway by orthology. The organism may not use every step.

Reaction sequence 1:
1) 5-Phospho-alpha-D-ribose 1-diphosphate <=> 1-(5-Phospho-D-ribosyl)-ATP. 1-(5-Phospho-D-ribosyl)-ATP + Diphosphate <=> ATP + 5-Phospho-alpha-D-ribose 1-diphosphate (R01071, EC 2.4.2.17). Catalysed by ATP phosphoribosyltransferase: AOR13_951.
2) 1-(5-Phospho-D-ribosyl)-ATP => Phosphoribosyl-AMP. 1-(5-Phospho-D-ribosyl)-ATP + H2O <=> Phosphoribosyl-AMP + Diphosphate (R04035, EC 3.6.1.31). Catalysed by phosphoribosyl-AMP cyclohydrolase / phosphoribosyl-ATP pyrophosphohydrolase: AOR13_944.
3) Phosphoribosyl-AMP => 5-(5-Phospho-D-ribosylaminoformimino)-1-(5-phosphoribosyl)-imidazole-4-carboxamide. Phosphoribosyl-AMP + H2O <=> 5-(5-Phospho-D-ribosylaminoformimino)-1-(5-phosphoribosyl)-imidazole-4-carboxamide (R04037, EC 3.5.4.19). Catalysed by phosphoribosyl-AMP cyclohydrolase / phosphoribosyl-ATP pyrophosphohydrolase: AOR13_944.
4) 5-(5-Phospho-D-ribosylaminoformimino)-1-(5-phosphoribosyl)-imidazole-4-carboxamide <=> N-(5'-Phospho-D-1'-ribulosylformimino)-5-amino-1-(5''-phospho-D-ribosyl)-4-imidazolecarboxamide (R04640, EC 5.3.1.16). Catalysed by phosphoribosylformimino-5-aminoimidazole carboxamide ribotide isomerase: AOR13_946.
5) N-(5'-Phospho-D-1'-ribulosylformimino)-5-amino-1-(5''-phospho-D-ribosyl)-4-imidazolecarboxamide => D-erythro-1-(Imidazol-4-yl)glycerol 3-phosphate. N-(5'-Phospho-D-1'-ribulosylformimino)-5-amino-1-(5''-phospho-D-ribosyl)-4-imidazolecarboxamide + L-Glutamine <=> D-erythro-1-(Imidazol-4-yl)glycerol 3-phosphate + 1-(5'-Phosphoribosyl)-5-amino-4-imidazolecarboxamide + L-Glutamate (R04558, EC 4.3.2.10). Catalysed by imidazole glycerol-phosphate synthase subunit HisF: AOR13_945; imidazole glycerol-phosphate synthase subunit HisH: AOR13_947.
6) D-erythro-1-(Imidazol-4-yl)glycerol 3-phosphate => 3-(Imidazol-4-yl)-2-oxopropyl phosphate. D-erythro-1-(Imidazol-4-yl)glycerol 3-phosphate <=> 3-(Imidazol-4-yl)-2-oxopropyl phosphate + H2O (R03457, EC 4.2.1.19). Catalysed by imidazoleglycerol-phosphate dehydratase / histidinol-phosphatase: AOR13_948.
7) 3-(Imidazol-4-yl)-2-oxopropyl phosphate <=> L-Histidinol phosphate. L-Histidinol phosphate + 2-Oxoglutarate <=> 3-(Imidazol-4-yl)-2-oxopropyl phosphate + L-Glutamate (R03243, EC 2.6.1.9). Catalysed by histidinol-phosphate aminotransferase: AOR13_1212, AOR13_142, AOR13_949.
8) L-Histidinol phosphate => L-Histidinol. L-Histidinol phosphate + H2O <=> L-Histidinol + Orthophosphate (R03013, EC 3.1.3.15). Catalysed by imidazoleglycerol-phosphate dehydratase / histidinol-phosphatase: AOR13_948.
9) L-Histidinol => L-Histidinal. L-Histidinol + NAD+ <=> L-Histidinal + NADH + H+ (R03012, EC 1.1.1.23). Catalysed by histidinol dehydrogenase: AOR13_950.
10) L-Histidinal => L-Histidine. L-Histidinal + H2O + NAD+ <=> L-Histidine + NADH + H+ (R01163, EC 1.1.1.23). Catalysed by histidinol dehydrogenase: AOR13_950.

Further reactions:
- Imidazole-4-acetaldehyde => Imidazole-4-acetate. Imidazole-4-acetaldehyde + NAD+ + H2O <=> Imidazole-4-acetate + NADH + H+ (R04065, EC 1.2.1.3). Catalysed by aldehyde dehydrogenase (NAD+): AOR13_3022.
- N-Formyl-L-aspartate => L-Aspartate. N-Formyl-L-aspartate + H2O <=> Formate + L-Aspartate (R00526, EC 3.5.1.15). Catalysed by aspartoacylase: AOR13_436.

This pathway is Histidine metabolism - Alteromonas stellipolaris LMG 21856.
KEGG pathway asp00340
Class: Metabolism > Amino acid metabolism

Modules complete in this genome:
- Histidine biosynthesis, PRPP => histidine (M00026)
